Pathway: Lipoic acid metabolism - Pseudoalteromonas sp. MM1
KEGG pathway psmm00785
Organism: Pseudoalteromonas sp. MM1 (Prokaryotes > Bacteria > other Gammaproteobacteria > Pseudoalteromonas)
The steps and any description are KEGG's general ones. This genome's genes are matched to them by orthology.
Class: Metabolism > Metabolism of cofactors and vitamins

Pyruvate oxidation, pyruvate => acetyl-CoA (module M00307, complete in this genome):
1) Pyruvate + Thiamin diphosphate => 2-(alpha-Hydroxyethyl)thiamine diphosphate. Pyruvate + Thiamin diphosphate <=> 2-(alpha-Hydroxyethyl)thiamine diphosphate + CO2 (R00014, EC 1.2.4.1). Catalysed by pyruvate dehydrogenase E1 component: PspMM1_28090.
2) 2-(alpha-Hydroxyethyl)thiamine diphosphate + Enzyme N6-(lipoyl)lysine <=> [Dihydrolipoyllysine-residue acetyltransferase] S-acetyldihydrolipoyllysine + Thiamin diphosphate (R03270, EC 1.2.4.1). Catalysed by pyruvate dehydrogenase E1 component: PspMM1_28090.
3) [Dihydrolipoyllysine-residue acetyltransferase] S-acetyldihydrolipoyllysine => Acetyl-CoA + Enzyme N6-(dihydrolipoyl)lysine. Acetyl-CoA + Enzyme N6-(dihydrolipoyl)lysine <=> CoA + [Dihydrolipoyllysine-residue acetyltransferase] S-acetyldihydrolipoyllysine (R02569, EC 2.3.1.12). Catalysed by pyruvate dehydrogenase E2 component (dihydrolipoyllysine-residue acetyltransferase): PspMM1_28080.
- Alternative to steps 1-3: Pyruvate => Acetyl-CoA. Pyruvate + CoA + NAD+ <=> Acetyl-CoA + CO2 + NADH + H+ (R00209, EC 1.2.1.104). Catalysed by pyruvate dehydrogenase E1 component: PspMM1_28090; dihydrolipoyl dehydrogenase: PspMM1_23840, lpdA (PspMM1_28070); pyruvate dehydrogenase E2 component (dihydrolipoyllysine-residue acetyltransferase): PspMM1_28080.
4) Enzyme N6-(dihydrolipoyl)lysine <=> Enzyme N6-(lipoyl)lysine. Enzyme N6-(dihydrolipoyl)lysine + NAD+ <=> Enzyme N6-(lipoyl)lysine + NADH + H+ (R07618, EC 1.8.1.4). Catalysed by dihydrolipoyl dehydrogenase: PspMM1_23840, lpdA.

Lipoic acid biosynthesis, plants and bacteria, octanoyl-ACP => dihydrolipoyl-E2/H (module M00881, complete in this genome):
1) Octanoyl-[acp] => [Lipoyl-carrier protein E2]-N6-octanoyl-L-lysine. Octanoyl-[acp] + Lipoyl-carrier protein E2 <=> [Lipoyl-carrier protein E2]-N6-octanoyl-L-lysine + Acyl-carrier protein (R12427, EC 2.3.1.181). Catalysed by lipoyl(octanoyl) transferase: lipB (PspMM1_11010).
2) [Lipoyl-carrier protein E2]-N6-octanoyl-L-lysine => Enzyme N6-(dihydrolipoyl)lysine. [Lipoyl-carrier protein E2]-N6-octanoyl-L-lysine + [Fe-S] cluster scaffold protein carrying a [4Fe-4S]2+ cluster + 2 S-Adenosyl-L-methionine + 2 Reduced [2Fe-2S] ferredoxin + 8 H+ <=> Enzyme N6-(dihydrolipoyl)lysine + [Fe-S] cluster scaffold protein + 2 Hydrogen sulfide + 4 Fe2+ + 2 L-Methionine + 2 5'-Deoxyadenosine + 2 Oxidized [2Fe-2S] ferredoxin (R12423, EC 2.8.1.8). Catalysed by lipoyl synthase: lipA (PspMM1_11000).
3) From the substrate of step 1: Octanoyl-[acp] => [Glycine cleavage system H]-N6-octanoyl-L-lysine. Octanoyl-[acp] + Glycine cleavage system H <=> [Glycine cleavage system H]-N6-octanoyl-L-lysine + Acyl-carrier protein (R12428, EC 2.3.1.181). Catalysed by lipoyl(octanoyl) transferase: lipB.
4) [Glycine cleavage system H]-N6-octanoyl-L-lysine => Dihydrolipoylprotein. [Glycine cleavage system H]-N6-octanoyl-L-lysine + [Fe-S] cluster scaffold protein carrying a [4Fe-4S]2+ cluster + 2 S-Adenosyl-L-methionine + 2 Reduced [2Fe-2S] ferredoxin + 8 H+ <=> Dihydrolipoylprotein + [Fe-S] cluster scaffold protein + 2 Hydrogen sulfide + 4 Fe2+ + 2 L-Methionine + 2 5'-Deoxyadenosine + 2 Oxidized [2Fe-2S] ferredoxin (R12424, EC 2.8.1.8). Catalysed by lipoyl synthase: lipA.

Glycine cleavage system (module M00621, complete in this genome):
1) Glycine + Lipoylprotein <=> [Protein]-S8-aminomethyldihydrolipoyllysine + CO2 (R03425, EC 1.4.4.2). Catalysed by glycine cleavage system P protein (glycine dehydrogenase): gcvP (PspMM1_26570).
2) [Protein]-S8-aminomethyldihydrolipoyllysine + Tetrahydrofolate <=> Dihydrolipoylprotein + 5,10-Methylenetetrahydrofolate + Ammonia (R04125, EC 2.1.2.10). Catalysed by glycine cleavage system T protein (aminomethyltransferase): gcvT (PspMM1_26590).
3) Dihydrolipoylprotein <=> Lipoylprotein. Dihydrolipoylprotein + NAD+ <=> Lipoylprotein + NADH + H+ (R03815, EC 1.8.1.4). Catalysed by dihydrolipoyl dehydrogenase: PspMM1_23840, lpdA.
4) From the substrate of step 2: Glycine + Tetrahydrofolate => Ammonia + 5,10-Methylenetetrahydrofolate. Glycine + Tetrahydrofolate + NAD+ <=> 5,10-Methylenetetrahydrofolate + Ammonia + CO2 + NADH + H+ (R01221, EC 1.4.1.27). Catalysed by glycine cleavage system P protein (glycine dehydrogenase): gcvP; dihydrolipoyl dehydrogenase: PspMM1_23840, lpdA; glycine cleavage system T protein (aminomethyltransferase): gcvT; glycine cleavage system H protein: gcvH (PspMM1_26580).

Further reactions:
- Links Enzyme N6-(dihydrolipoyl)lysine + 2-Methylpropanoyl-CoA and [Dihydrolipoyllysine-residue (2-methylpropanoyl)transferase] S-(2-methylpropanoyl)dihydrolipoyllysine. 2-Methylpropanoyl-CoA + Enzyme N6-(dihydrolipoyl)lysine <=> CoA + [Dihydrolipoyllysine-residue (2-methylpropanoyl)transferase] S-(2-methylpropanoyl)dihydrolipoyllysine (R02662, EC 2.3.1.168). Catalysed by 2-oxoisovalerate dehydrogenase E2 component (dihydrolipoyl transacylase): bkdB (PspMM1_16850).
- Links Enzyme N6-(dihydrolipoyl)lysine + (S)-2-Methylbutanoyl-CoA and [Dihydrolipoyllysine-residue (2-methylpropanoyl)transferase] S-(2-methylbutanoyl)dihydrolipoyllysine. (S)-2-Methylbutanoyl-CoA + Enzyme N6-(dihydrolipoyl)lysine <=> CoA + [Dihydrolipoyllysine-residue (2-methylpropanoyl)transferase] S-(2-methylbutanoyl)dihydrolipoyllysine (R03174, EC 2.3.1.168). Catalysed by 2-oxoisovalerate dehydrogenase E2 component (dihydrolipoyl transacylase): bkdB.
- Links Enzyme N6-(dihydrolipoyl)lysine + 3-Methylbutanoyl-CoA and [Dihydrolipoyllysine-residue (2-methylpropanoyl)transferase] S-(3-methylbutanoyl)dihydrolipoyllysine. 3-Methylbutanoyl-CoA + Enzyme N6-(dihydrolipoyl)lysine <=> CoA + [Dihydrolipoyllysine-residue (2-methylpropanoyl)transferase] S-(3-methylbutanoyl)dihydrolipoyllysine (R04097, EC 2.3.1.168). Catalysed by 2-oxoisovalerate dehydrogenase E2 component (dihydrolipoyl transacylase): bkdB.
- 2-Oxoglutarate + Thiamin diphosphate => 3-Carboxy-1-hydroxypropyl-ThPP. 2-Oxoglutarate + Thiamin diphosphate <=> 3-Carboxy-1-hydroxypropyl-ThPP + CO2 (R00621, EC 1.2.4.2). Catalysed by 2-oxoglutarate dehydrogenase E1 component: sucA (PspMM1_17010).
- 3-Carboxy-1-hydroxypropyl-ThPP + Enzyme N6-(lipoyl)lysine <=> [Dihydrolipoyllysine-residue succinyltransferase] S-succinyldihydrolipoyllysine + Thiamin diphosphate (R03316, EC 1.2.4.2). Catalysed by 2-oxoglutarate dehydrogenase E1 component: sucA.
- Links Thiamin diphosphate + 3-Methyl-2-oxobutanoic acid and 2-Methyl-1-hydroxypropyl-ThPP. 3-Methyl-2-oxobutanoic acid + Thiamin diphosphate <=> 2-Methyl-1-hydroxypropyl-ThPP + CO2 (R07599, EC 1.2.4.4). Catalysed by 2-oxoisovalerate dehydrogenase E1 component subunit alpha: bkdA1 (PspMM1_16870); 2-oxoisovalerate dehydrogenase E1 component subunit beta: bkdA2 (PspMM1_16860).
- Links 2-Methyl-1-hydroxypropyl-ThPP + Enzyme N6-(lipoyl)lysine and Thiamin diphosphate + [Dihydrolipoyllysine-residue (2-methylpropanoyl)transferase] S-(2-methylpropanoyl)dihydrolipoyllysine. 2-Methyl-1-hydroxypropyl-ThPP + Enzyme N6-(lipoyl)lysine <=> [Dihydrolipoyllysine-residue (2-methylpropanoyl)transferase] S-(2-methylpropanoyl)dihydrolipoyllysine + Thiamin diphosphate (R07600, EC 1.2.4.4). Catalysed by 2-oxoisovalerate dehydrogenase E1 component subunit alpha: bkdA1; 2-oxoisovalerate dehydrogenase E1 component subunit beta: bkdA2.
- Links Thiamin diphosphate + 4-Methyl-2-oxopentanoate and 3-Methyl-1-hydroxybutyl-ThPP. 4-Methyl-2-oxopentanoate + Thiamin diphosphate <=> 3-Methyl-1-hydroxybutyl-ThPP + CO2 (R07601, EC 1.2.4.4). Catalysed by 2-oxoisovalerate dehydrogenase E1 component subunit alpha: bkdA1; 2-oxoisovalerate dehydrogenase E1 component subunit beta: bkdA2.
- Links 3-Methyl-1-hydroxybutyl-ThPP + Enzyme N6-(lipoyl)lysine and Thiamin diphosphate + [Dihydrolipoyllysine-residue (2-methylpropanoyl)transferase] S-(3-methylbutanoyl)dihydrolipoyllysine. 3-Methyl-1-hydroxybutyl-ThPP + Enzyme N6-(lipoyl)lysine <=> [Dihydrolipoyllysine-residue (2-methylpropanoyl)transferase] S-(3-methylbutanoyl)dihydrolipoyllysine + Thiamin diphosphate (R07602, EC 1.2.4.4). Catalysed by 2-oxoisovalerate dehydrogenase E1 component subunit alpha: bkdA1; 2-oxoisovalerate dehydrogenase E1 component subunit beta: bkdA2.
- Links Thiamin diphosphate + (S)-3-Methyl-2-oxopentanoic acid and 2-Methyl-1-hydroxybutyl-ThPP. (S)-3-Methyl-2-oxopentanoic acid + Thiamin diphosphate <=> 2-Methyl-1-hydroxybutyl-ThPP + CO2 (R07603, EC 1.2.4.4). Catalysed by 2-oxoisovalerate dehydrogenase E1 component subunit alpha: bkdA1; 2-oxoisovalerate dehydrogenase E1 component subunit beta: bkdA2.
- Links 2-Methyl-1-hydroxybutyl-ThPP + Enzyme N6-(lipoyl)lysine and Thiamin diphosphate + [Dihydrolipoyllysine-residue (2-methylpropanoyl)transferase] S-(2-methylbutanoyl)dihydrolipoyllysine. 2-Methyl-1-hydroxybutyl-ThPP + Enzyme N6-(lipoyl)lysine <=> [Dihydrolipoyllysine-residue (2-methylpropanoyl)transferase] S-(2-methylbutanoyl)dihydrolipoyllysine + Thiamin diphosphate (R07604, EC 1.2.4.4). Catalysed by 2-oxoisovalerate dehydrogenase E1 component subunit alpha: bkdA1; 2-oxoisovalerate dehydrogenase E1 component subunit beta: bkdA2.
- [Dihydrolipoyllysine-residue succinyltransferase] S-glutaryldihydrolipoyllysine => Enzyme N6-(dihydrolipoyl)lysine + Glutaryl-CoA. Glutaryl-CoA + Enzyme N6-(dihydrolipoyl)lysine <=> CoA + [Dihydrolipoyllysine-residue succinyltransferase] S-glutaryldihydrolipoyllysine (R02571, EC 2.3.1.61). Catalysed by 2-oxoglutarate dehydrogenase E2 component (dihydrolipoamide succinyltransferase): sucB (PspMM1_17000).
- [Dihydrolipoyllysine-residue succinyltransferase] S-succinyldihydrolipoyllysine => Succinyl-CoA + Enzyme N6-(dihydrolipoyl)lysine. Succinyl-CoA + Enzyme N6-(dihydrolipoyl)lysine <=> CoA + [Dihydrolipoyllysine-residue succinyltransferase] S-succinyldihydrolipoyllysine (R02570, EC 2.3.1.61). Catalysed by 2-oxoglutarate dehydrogenase E2 component (dihydrolipoamide succinyltransferase): sucB.

Modules complete in this genome:
- Glycine cleavage system (M00621)
- Pyruvate oxidation, pyruvate => acetyl-CoA (M00307)
- Lipoic acid biosynthesis, plants and bacteria, octanoyl-ACP => dihydrolipoyl-E2/H (M00881)
